Cardiolipin Biosynthesis CL(14:0/20:3(11Z,14Z,17Z)/18:0/18:1(9Z)) (SMP0276300)

Organism: Mus musculus
Category: Metabolite Pathway / Metabolic

Reactions among these elements:
1. Dihydroxyacetone phosphate + NADH => Glycerol 3-phosphate + NAD; enzyme: Glycerol-3-phosphate dehydrogenase [NAD(+)], cytoplasmic (Gpd1)
2. Tetradecanoyl-CoA  + Glycerol 3-phosphate => Coenzyme A + LysoPA(14:0/0:0); enzyme: Glycerol-3-phosphate acyltransferase (Gpam), glycerol-3-phosphate acyltransferase

Proteins:
Glycerol-3-phosphate dehydrogenase [NAD(+)], cytoplasmic (Gpd1, P13707); Glycerol-3-phosphate dehydrogenase [NAD(+)], cytoplasmic (Gpd1, Q5DTS5); 1-Acyl-sn-glycerol-3-phosphate acyltransferase epsilon (Agpat5, Q9D1E8); 1-acyl-sn-glycerol-3-phosphate acyltransferase epsilon (Agpat5, Q8CGN6); Phosphatidate cytidylyltransferase 2 (Cds2, Q99L43); Phosphatidate cytidylyltransferase 2 (Cds2, Q6NSU1); CDP-diacylglycerol--glycerol-3-phosphate 3-phosphatidyltransferase, mitochondrial (Pgs1, Q8BHF7); CDP-diacylglycerol--glycerol-3-phosphate 3-phosphatidyltransferase, mitochondrial (Pgs1, Q8R4R7); Phosphatidylglycerophosphatase and protein-tyrosine phosphatase 1 (Ptpmt1, Q66GT5); Phosphatidylglycerophosphatase and protein-tyrosine phosphatase 1 (Ptpmt1, Q9D622); Glycerol-3-phosphate acyltransferase; Cardiolipin synthase

Genes in the diagram:
Gpam, Crls1

Metabolites:
CDP-DG(18:0/18:1(9Z)); Coenzyme A; Cytidine monophosphate; Cytidine triphosphate; Dihydroxyacetone phosphate; Eicosatrienoyl-CoA; Glycerol 3-phosphate; Hydrogen Ion; LysoPA(14:0/0:0); NAD; NADH; PG(16:0/16:0); Phosphate; Pyrophosphate; Tetradecanoyl-CoA ; Water

Summary:
Cardiolipin (CL) is an important component of the inner mitochondrial membrane where it constitutes about 20% of the total lipid composition. It is essential for the optimal function of numerous enzymes that are involved in mitochondrial energy metabolism (Wikipedia). Cardiolipin biosynthesis occurs mainly in the mitochondria, but there also exists an alternative synthesis route for CDP-diacylglycerol that takes place in the endoplasmic reticulum. This second route may supplement this pathway. All membrane-localized enzymes are coloured dark green in the image. First, dihydroxyacetone phosphate (or glycerone phosphate) from glycolysis is used by the cytosolic enzyme glycerol-3-phosphate dehydrogenase [NAD(+)] to synthesize sn-glycerol 3-phosphate. Second, the mitochondrial outer membrane enzyme glycerol-3-phosphate acyltransferase esterifies an acyl-group to the sn-1 position of sn-glycerol 3-phosphate to form 1-acyl-sn-glycerol 3-phosphate (lysophosphatidic acid or LPA). Third, the enzyme 1-acyl-sn-glycerol-3-phosphate acyltransferase converts LPA into phosphatidic acid (PA or 1,2-diacyl-sn-glycerol 3-phosphate) by esterifying an acyl-group to the sn-2 position of the glycerol backbone. PA is then transferred to the inner mitochondrial membrane to continue cardiolipin synthesis. Fourth, magnesium-dependent phosphatidate cytidylyltransferase catalyzes the conversion of PA into CDP-diacylglycerol. Fifth, CDP-diacylglycerol--glycerol-3-phosphate 3-phosphatidyltransferase synthesizes phosphatidylglycerophosphate (PGP). Sixth, phosphatidylglycerophosphatase and protein-tyrosine phosphatase dephosphorylates PGP to form phosphatidylglycerol (PG). Last, cardiolipin synthase catalyzes the synthesis of cardiolipin by transferring a phosphatidyl group from a second CDP-diacylglycerol to PG. It requires a divalent metal cation cofactor.

References:
PMID 3027100, PMID 3755721, PMID 3015943, PMID 1721057, PMID 16682971, PMID 16141072